One subsystem of akk_GCF_018847135.1 (Zhangjyfree/fast-mic-manuscript), a genome-scale metabolic model of an organism or community that the file does not name: 3 reactions and 3 genes.

reaction | equation | compartment | EC | gene rule | PMID
N-Acetyl-D-glucosamine-6-phosphate amidohydrolase | H2O + N-Acetyl-D-glucosamine 6-phosphate => Acetate + D-Glucosamine phosphate | cytosol | 3.5.1.25 | NZ_CP072025_1_1105 | -
N-Acetyl-D-galactosamine 6-phosphate amidohydrolase | H2O + N-Acetyl-D-galactosamine 6-phosphate <=> Acetate + D-Galactosamine 6-phosphate | cytosol | 3.5.1.25 | NZ_CP072025_1_1105 | -
ATP:D-tagatose-6-phosphate 1-phosphotransferase | ATP + D-Tagatose 6-phosphate => H+ + ADP + D-Tagatose 1,6-biphosphate | cytosol | 2.7.1.11 | NZ_CP072025_1_1606 or NZ_CP072025_1_243 | -

Genes: NZ_CP072025_1_1105, NZ_CP072025_1_1606, NZ_CP072025_1_243

Subsystem: D-galactosamine and N-acetyl-D-galactosamine degradation